SRR9206254.asm1 (Gibbons-Lab/2021_microbiome_course_data): Terpenoid backbone biosynthesis
Organism: an organism or community that the file does not name
3 reactions and 5 genes.
The model file names no subsystems; reactions are grouped by the subsystem or pathway that their identifiers have in BiGG, VMH, KEGG or MetaCyc, so a group may be only a fragment of its pathway.

reaction | equation | compartment | EC | gene rule | PMID
Geranylgeranyltranstransferase | Geranylgeranyl diphosphate + Isopentenyl diphosphate → All trans Pentaprenyl diphosphate + Diphosphate | cytosol | 2.5.1.81 | k141_320_83 or k141_382_3 or k141_483_53 or k141_603_13 | -
Trans pentaprenyltranstransferase | Isopentenyl diphosphate + All trans Pentaprenyl diphosphate → All trans Hexaprenyl diphosphate + Diphosphate | cytosol | 2.5.1.- | k141_483_53 or k141_603_13 | -
2C-methyl-D-erythritol 2,4 cyclodiphosphate dehydratase | 2-C-methyl-D-erythritol 2,4-cyclodiphosphate + Nicotinamide adenine dinucleotide phosphate - reduced → 1-hydroxy-2-methyl-2-(E)-butenyl 4-diphosphate + H2O + Nicotinamide adenine dinucleotide phosphate | cytosol | - | k141_679_19 | -

Genes: k141_320_83, k141_382_3, k141_483_53, k141_603_13, k141_679_19